bja00270 bja00300 in an organism or community that the file does not name
Subsystem of iYY1101 (diCenzo-Lab/011_2023_Soybean_FBA), a genome-scale metabolic model of an organism or community that the file does not name. It holds 3 reactions and 4 genes.

1. ATP:L-aspartate 4-phosphotransferase (ASPKi), EC 2.7.2.4
   ATP + L-Aspartate -> ADP + 4-Phospho-L-aspartate  (cytoplasm)
   Genes: blr0216

2. L-Aspartate-4-semialdehyde:NADP+ oxidoreductase (phosphorylating) (ASADi), EC 1.2.1.11
   Nicotinamide adenine dinucleotide phosphate + Phosphate + L-Aspartate 4-semialdehyde <-> H+ + Nicotinamide adenine dinucleotide phosphate - reduced + 4-Phospho-L-aspartate  (cytoplasm)
   Genes: bll0501 or blr4687

3. L-homoserine:NADP+ oxidoreductase (HSDy), EC 1.1.1.3
   Nicotinamide adenine dinucleotide phosphate + L-Homoserine <-> H+ + Nicotinamide adenine dinucleotide phosphate - reduced + L-Aspartate 4-semialdehyde  (cytoplasm)
   Genes: blr4362

Genes: bll0501, blr4687, blr0216, blr4362